Exchange and demand reactions in an organism or community that the file does not name
Subsystem of Lu2021-Genome scale metabolic models for yeast species of clade Pichiaceae (rpazuki/Organisms-Of-Interest), a genome-scale metabolic model of an organism or community that the file does not name. It holds 247 reactions.

Boundary reactions, extracellular, leaves the system: (1->3)-beta-D-glucan; (R)-carnitine; (R)-lactate; (R)-mevalonate; (R)-pantothenate; (R,R)-2,3-butanediol; (S)-3-methyl-2-oxopentanoate; (S)-lactate; (S)-malate; 1-(sn-glycero-3-phospho)-1D-myo-inositol; 1-acylglycerophosphocholine; 2'-deoxyadenosine; 2'-deoxyguanosine; 2'-deoxyinosine; 2'-deoxyuridine; 2-isopropylmalate; 2-methylbutanal; 2-methylbutanol; 2-methylbutyl acetate; 2-oxoglutarate; 2-phenylethanol; 3-methylbutanal; 4-aminobenzoate; 5-aminolevulinate; 5-formyltetrahydrofolic acid; 7,8-diaminononanoate; 8-amino-7-oxononanoate; 9H-xanthine; acetaldehyde; acetate; adenine; adenosine 3',5'-bismonophosphate; adenosine; allantoate; allantoin; trehalose; alpha-D-glucosamine 6-phosphate; biotin; carbon dioxide; choline; citrate; cytidine; cytosine; D-arabinose; D-fructose; D-galactose; D-galacturonate; D-glucitol; D-mannose; D-ribose; D-xylose; decanoate; deoxycytidine; dTTP; episterol; ergosterol; ethanol; ethanolamine; ethyl acetate; fecosterol; FMN; folate; formate; fumarate; gamma-aminobutyrate; glutathione disulfide; glutathione; glycerol; L-glycine; glycolaldehyde; glyoxylate; guanine; guanosine; hexadecanal; hypoxanthine; indol-3-ylacetaldehyde; inosine; isoamyl acetate; isoamylol; isobutanol; isobutyl acetate; isobutyraldehyde; L-alanine; L-arabinitol; L-arabinose; L-arginine; L-asparagine; L-aspartate; L-cysteine; L-glucitol; L-glutamate; L-glutamine; L-histidine; L-homoserine; L-isoleucine; L-leucine; L-lysine; L-methionine; L-phenylalanine; L-proline; L-serine; L-sorbose; L-threonine; L-tryptophan; L-tyrosine; L-valine; lanosterol; laurate; maltose; myo-inositol; N,N'-diformyldityrosine; nicotinate; NMN; octanoate; ornithine; oxaloacetate; palmitate; palmitoleate; pectin; phenethyl acetate; phenylacetaldehyde; putrescine; pyridoxine; pyruvate; riboflavin; S-adenosyl-L-methionine; S-methyl-L-methionine; sn-glycero-3-phosphocholine; spermidine; spermine; stearate; succinate; sucrose; sulphite; taurine; TDP; thiamine; TMP; thymidine; tryptophol; uracil; urea; uridine; xanthosine; xylitol; zymosterol; 14-demethyllanosterol; ergosta-5,7,22,24(28)-tetraen-3beta-ol; butyrate; hexanoate.
Boundary reactions, extracellular, leaves the system: oleate; myristate; raffinose; melibiose; cysteamine; methanol; Ala-Gly; 3-oxalomalate(3-); 6-O-alpha-D-glucopyranosyl-D-fructofuranose; 5-dehydro-D-gluconate; D-tagatose; turanose; D-glucose 6-phosphate; alpha-maltotriose; D-glucose 1-phosphate; methyl alpha-D-glucopyranoside; D-Glucosamine; glycerone; Ala-Gln; Ala-Leu; Gly-Gln; Ala-His; Gly-Asn; Ala-Glu; Gly-Met; Ala-Asp; Gly-Glu; Ala-Thr; Met-Ala; L-citrulline; 2-aminobutanoate; choline phosphate; glycerol 1-phosphate; 2-phospho-D-glyceric acid; GMP; 3-phospho-serine; O-phosphonatooxy-D-serine(2-); diphosphate; triphosphate; phosphoenolpyruvate; N(omega)-phospho-L-arginine; carbamoyl phosphate; O-phosphoethanolamine; cysteamine S-phosphate; guanosine 2'-monophosphate; glycerol 2-phosphate(2-); 3'-GMP; 2-phosphoglycolate; 6-phospho-D-gluconate; D-mannose 6-phosphate; 2',3'-cyclic GMP; O(4)-phospho-L-tyrosine; O-phospho-L-threonine; 3-phosphonato-D-glycerate(3-); adenosine 2'-phosphate; 3'-AMP; 2',3'-cyclic AMP; D-mannose 1-phosphate; AMP; N(alpha)-acetyl-L-methionine; L-Methionine S-oxide; 3-sulfino-L-alanine; N-acetyl-L-cysteine; L-cysteate; 2-hydroxyethane-1-sulfonate; acetoacetate; N-acetyl-L-glutamate; UMP; CMP; thymidine 5'-monophosphate; thymidine 3'-monophosphate; cytidine 2'-phosphate; uridine 2'-phosphate; 3'-UMP; 2',3'-cyclic CMP; 2',3'-cyclic UMP.
Boundary reactions, extracellular, both ways: ammonium; D-glucose; H+; iron(2+); oxygen; phosphate; potassium; sodium; sulphate; H2O; chloride; Cu2(+); Mn(2+); Zn(2+); Mg(2+); Ca(2+).
Boundary reactions, extracellular, closed by default: bicarbonate.
Boundary reactions, cytoplasm, leaves the system: biomass.
Boundary reactions, cytoplasm, closed by default: lipid backbone; lipid chain.
Boundary reactions, cytoplasm, enters the system: cofactor.